# De Novo Triacylglycerol Biosynthesis TG(14:1(9Z)/22:1(13Z)/18:3(6Z,9Z,12Z)) (SMP0135088)

Organism: Mus musculus
Category: Metabolite Pathway / Metabolic

## Summary
A triglyceride (TG, triacylglycerol, TAG, or triacylglyceride) is an ester derived from glycerol and three fatty acids. Triglycerides are the main constituents of body fat in humans and other animals, as well as vegetable fat. They are also present in the blood to enable the bidirectional transference of adipose fat and blood glucose from the liver, and are a major component of human skin oils. (Wikipedia) De novo biosynthesis of triglycerides is also known as the phosphatidic acid pathway, and it is mainly associated with the liver and adipose tissue. All membrane-localized enzymes are coloured dark green in the image. First, dihydroxyacetone phosphate (or glycerone phosphate) from glycolysis is used by the cytosolic enzyme glycerol-3-phosphate dehydrogenase [NAD(+)] to synthesize sn-glycerol 3-phosphate. Second, the mitochondrial outer membrane enzyme glycerol-3-phosphate acyltransferase esterifies an acyl-group to the sn-1 position of sn-glycerol 3-phosphate to form 1-acyl-sn-glycerol 3-phosphate (lysophosphatidic acid or LPA). The next three steps are localized to the endoplasmic reticulum membrane. The enzyme 1-acyl-sn-glycerol-3-phosphate acyltransferase converts LPA into phosphatidic acid (1,2-diacyl-sn-glycerol 3-phosphate) by esterifying an acyl-group to the sn-2 position of the glycerol backbone. Next, magnesium-dependent phosphatidate phosphatase catalyzes the conversion of phosphatidic acid into diacylglycerol. Last, the enzyme diacylglycerol O-acyltransferase synthesizes triacylglycerol from diacylglycerol and a fatty acyl-CoA.

## Proteins
Glycerol-3-phosphate dehydrogenase [NAD(+)], cytoplasmic (Gpd1, P13707); Glycerol-3-phosphate dehydrogenase [NAD(+)], cytoplasmic (Gpd1, Q5DTS5); Glycerol-3-phosphate acyltransferase; 1-acyl-sn-glycerol-3-phosphate acyltransferase

## Genes in the diagram
Gpam, Agpat1, Lpin1, Dgat1

## Metabolites
Coenzyme A; DG(14:1(9Z)/22:1(13Z)/0:0); Dihydroxyacetone phosphate; Erucoyl-CoA; Glycerol 3-phosphate; Hydrogen Ion; LysoPA(14:1(9Z)/0:0); Myristoleoyl-CoA; NAD; NADH; PA(14:1(9Z)/22:1(13Z)); Phosphate; TG(14:1(9Z)/22:1(13Z)/18:3(6Z,9Z,12Z)); Water; γ-Linolenoyl-CoA

## Reactions among these elements
1. Dihydroxyacetone phosphate + NADH => Glycerol 3-phosphate + NAD; catalyst: Glycerol-3-phosphate dehydrogenase [NAD(+)], cytoplasmic (Gpd1)
2. Myristoleoyl-CoA + Glycerol 3-phosphate => Coenzyme A + LysoPA(14:1(9Z)/0:0); catalyst: Glycerol-3-phosphate acyltransferase (Gpam)
3. LysoPA(14:1(9Z)/0:0) + Erucoyl-CoA => Coenzyme A + PA(14:1(9Z)/22:1(13Z)); catalyst: 1-Acyl-sn-glycerol-3-phosphate acyltransferase (Agpat2)
4. PA(14:1(9Z)/22:1(13Z)) + Water => DG(14:1(9Z)/22:1(13Z)/0:0) + Phosphate; catalyst: Phosphatidate phosphatase (Lpin1)
5. DG(14:1(9Z)/22:1(13Z)/0:0) + γ-Linolenoyl-CoA => TG(14:1(9Z)/22:1(13Z)/18:3(6Z,9Z,12Z)) + Coenzyme A; catalyst: Diacylglycerol O-acyltransferase

## References
PMID 3027100, PMID 3755721, PMID 3015943, PMID 1721057, PMID 16682971, PMID 16141072, PMID 9299423, PMID 14656967, PMID 15367102, PMID 11792863, PMID 11138012, PMID 9789033